S. cerevisiae genome-scale model (desmondlun/MOST): Methionine metabolism
Organism: an organism or community that the file does not name
12 reactions.

reaction | equation | compartment | EC | gene rule | PMID
CYS3: Cystathionine gamma-lyase | L-cystathionine -> 2-oxobutanoate + L-cysteine + NH3 | cytosol | 4.4.1.1 | - | -
YML082W: O-succinylhomoserine (thiol)-lyase | O-succinyl-L-homoserine <-> 2-oxobutanoate + NH3 + succinate | cytosol | 2.5.1.48 | - | -
MET17_1: O-acetylhomoserine sulfhydrylase | methanethiol + O-acetyl-L-homoserine -> acetate + L-methionine | cytosol | 2.5.1.49 | - | -
SAM1: S-adenosylmethionine synthetase 1 | ATP + L-methionine -> phosphate + diphosphate + S-adenosyl-L-methionine | cytosol | 2.5.1.6 | - | -
DPH5: Diphthine synthase | 2-(3-amino-3-carboxypropyl)-L-histidine + S-adenosyl-L-methionine -> 2-[3-carboxy-3-(methylammonio)propyl]-L-histidine + S-adenosyl-L-homocysteine | cytosol | 2.1.1.98 | - | -
SAH1: Adenosylhomocysteinase | S-adenosyl-L-homocysteine -> adenosine + homocysteine | cytosol | 3.3.1.1 | - | -
MET6: 5-methyltetrahydropteroyltriglutamate--homocysteine methyltransferase | 5-methyltetrahydropteroyltri-L-glutamate + homocysteine -> L-methionine + tetrahydropteroyltri-L-glutamate | cytosol | 2.1.1.14 | - | -
SAM2: S-adenosylmethionine synthetase 2 | ATP + L-methionine -> phosphate + diphosphate + S-adenosyl-L-methionine | cytosol | 2.5.1.6 | - | -
U47_: Methionine synthase | 5-methyltetrahydrofolate + homocysteine -> L-methionine + tetrahydrofolate | cytosol | 2.1.1.13 | - | -
MET17_2: O-acetylserine sulfhydrylase | H2S + O-acetyl-L-homoserine -> acetate + homocysteine | cytosol | 2.5.1.47 | - | -
MET17_3: O-acetylserine sulfhydrylase | H2S + O-acetyl-L-homoserine -> acetate + homocysteine | cytosol | 2.5.1.47 | - | -
YFR055W: Putative cystathionine beta-lyase | L-cystathionine -> homocysteine + NH3 + pyruvate | cytosol | 4.4.1.8 | - | -